Porphyrin and chlorophyll metabolism in an organism or community that the file does not name
Subsystem of iPN730 (itsamit/Lachancea-kluyveri), a genome-scale metabolic model of an organism or community that the file does not name. It holds 11 reactions and 11 genes.
The model file names no subsystems; reactions are grouped by the subsystem or pathway that their identifiers have in BiGG, VMH, KEGG or MetaCyc, so a group may be only a fragment of its pathway.

reaction | equation | compartment | EC | gene rule | PMID
rxn02304_m0: protoporphyrinogen oxidase mitochondrial | 3 O2 + 2 ProtoporphyrinogenIX -> 6 H2O + 2 Protoporphyrin | mitochondria | 1.3.3.4 | PCCGCIGL_04702 | -
rxn00224_m0: Ferrochelatase mitochondrial | Fe2 plus + Protoporphyrin -> 2 H plus + Heme | mitochondria | 4.99.1.1 | PCCGCIGL_00527 | -
rxn05120_m0: Heme O synthase mitochondrial | Farnesyldiphosphate + H2O + Heme <-> Heme O + PPi | mitochondria | 2.5.1.- | PCCGCIGL_07047 | -
rxn06937_c0: Glutamyl tRNA synthetase | ATP + L_Glutamate + tRNA_Glu -> AMP + L Glutamyl tRNA Glu + PPi | cytosol | 6.1.1.17, 6.1.1.24 | PCCGCIGL_04510 | -
rxn02264_c0: uroporphyrinogen III synthase | Hydroxymethylbilane -> H2O + UroporphyrinogenIII | cytosol | 4.2.1.75 | PCCGCIGL_07011 | -
rxn02288_c0: uroporphyrinogen decarboxylase uroporphyrinogen III | 4 H plus + UroporphyrinogenIII -> 4 CO2 + CoproporphyrinogenIII | cytosol | 4.1.1.37 | PCCGCIGL_02689 | -
rxn02303_c0: coproporphyrinogen oxidase O2 required | CoproporphyrinogenIII + 2 H plus + O2 -> 2 CO2 + 2 H2O + ProtoporphyrinogenIX | cytosol | 1.3.3.3 | PCCGCIGL_02717 | -
rxn02287_c0: uroporphyrinogen methyltransferase | 2 S Adenosyl L methionine + UroporphyrinogenIII -> 2 S Adenosyl homocysteine + H plus + Precorrin_2 | cytosol | 2.1.1.107 | PCCGCIGL_05561 | -
rxn28987_c0: sirohydrochlorin ferrochetalase | Fe2 plus + Sirohydrochlorin -> 3 H plus + Siroheme | cytosol | 4.99.1.4 | PCCGCIGL_00447 | -
rxn06937_m0: glutamyl tRNA synthetase mitochondrial | ATP + L_Glutamate + tRNA_Glu -> AMP + L Glutamyl tRNA Glu + PPi | mitochondria | 6.1.1.17, 6.1.1.24 | PCCGCIGL_01329 | -
rxn00029_c0: porphobilinogen synthase | 2 5_Aminolevulinate -> 2 H2O + H plus + Porphobilinogen | cytosol | 4.2.1.24 | PCCGCIGL_08098 | -